One subsystem of pseudomodel (karthik1290/Metrec), a genome-scale metabolic model of Pseudomonas aeruginosa PAO1: 6 reactions and 6 genes.

reaction | equation | compartment | EC | gene rule | PMID
malate synthase | H2O + Acetyl-CoA + Glyoxylate → H+ + CoA + L-Malate | cytoplasm or cytosol | 4.1.3.2 | glcB | -
malic enzyme (NAD) | NAD+ + L-Malate → NADH + CO2 + Pyruvate | cytoplasm or cytosol | 1.1.1.38 | PA3471 or PA5046 | -
malic enzyme (NADP) | NADP+ + L-Malate → CO2 + Pyruvate + NADPH | cytoplasm or cytosol | 1.1.1.40 | PA3471 or PA5046 | -
inorganic diphosphatase | H2O + Diphosphate → H+ + 2 Phosphate | cytoplasm or cytosol | 3.6.1.1 | ppa | -
phosphoenolpyruvate carboxylase | H2O + CO2 + Phosphoenolpyruvate → H+ + Phosphate + Oxaloacetate | cytoplasm or cytosol | 4.1.1.31 | ppc | -
phosphoenolpyruvate carboxykinase | ATP + Oxaloacetate → CO2 + ADP + Phosphoenolpyruvate | cytoplasm or cytosol | 4.1.1.49 | pckA | -

Subsystem: Anaplerotic reactions